Triacylglycerol Degradation TG(20:1(11Z)/18:3(9Z,12Z,15Z)/22:1(13Z)) (SMP0013700, PW014564)

Organism: Arabidopsis thaliana
Category: Metabolite Pathway / Metabolic

Summary:
In higher plants, the primary seed storage reserve is triacylglycerol rather than carbohydrates. Thus, triacylglycerol degradation is an important pathway from which plants obtain energy for growth. First, triacylglycerol lipase, an enzyme localized to the oil body (storage vacuole) membrane, catalyzes the conversion of a triglyceride into a 1,2-diglyceride. Second, the predicted enzyme diglyceride lipase (coloured orange in the image) is theorized to catalyze the conversion of a 1,2-diglyceride iinto a 2-acylglycerol. Third, a 2-acylglycerol is spontaneously converted into a 1-monoglyceride. Fourth, acylhydrolase catalyzes the conversion of a 1-monoglyceride into glycerol. Fifth, glycerol kinase catalyzes the conversion of glycerol into glycerol 3-phosphate. Sixth, glycerol-3-phosphate dehydrogenase (coloured dark green in the image), localized to the mitochondrial inner membrane, catalyzes the conversion of glycerol 3-phosphate into glycerone phosphate.

Proteins:
glycerol kinase (NHO1, Q9M8L4); acylhydrolase (DSEL, O49523); glycerol 3-phosphate transporter (?, Z0Z000); glycerol-3-phosphate dehydrogenase (SDP6, Q9SS48); diglyceride lipase (?, Z0Z000); triacylglycerol lipase (SDP1, Q9LZA6)

Metabolites:
11Z-Eicosenoic acid; Adenosine diphosphate; Adenosine triphosphate; Alpha-Linolenic acid; DG(20:1(11Z)/18:3(9Z,12Z,15Z)/0:0); Erucic acid; Glycerol; Glycerol 3-phosphate; Glycerone phosphate; Hydrogen Ion; MG(0:0/18:3(9Z,12Z,15Z)/0:0); MG(18:3(9Z,12Z,15Z)/0:0/0:0); TG(20:1(11Z)/18:3(9Z,12Z,15Z)/22:1(13Z)); Water; an electron-transfer quinone; electron-transfer quinol

Reactions:
1. Water + TG(20:1(11Z)/18:3(9Z,12Z,15Z)/22:1(13Z)) => Hydrogen Ion + Erucic acid + DG(20:1(11Z)/18:3(9Z,12Z,15Z)/0:0); catalyst: triacylglycerol lipase (SDP1); EC 3.1.1.3
2. Water + DG(20:1(11Z)/18:3(9Z,12Z,15Z)/0:0) => MG(0:0/18:3(9Z,12Z,15Z)/0:0) + Hydrogen Ion + 11Z-Eicosenoic acid; catalyst: diglyceride lipase (?); EC 3.1.1.34/3.1.1.79
3. MG(0:0/18:3(9Z,12Z,15Z)/0:0) => MG(18:3(9Z,12Z,15Z)/0:0/0:0); spontaneous
4. Water + MG(18:3(9Z,12Z,15Z)/0:0/0:0) => Glycerol + Alpha-Linolenic acid + Hydrogen Ion; catalyst: acylhydrolase (DSEL); EC 3.1.1.23
5. Glycerol + Adenosine triphosphate <=> Adenosine diphosphate + Hydrogen Ion + Glycerol 3-phosphate; catalyst: glycerol kinase (NHO1); EC 2.7.1.30
6. Transport: Glycerol 3-phosphate [Cytosol] => Glycerol 3-phosphate [Mitochondrial Inner Membrane]; transporter: glycerol 3-phosphate transporter (?)
7. Glycerol 3-phosphate + an electron-transfer quinone => Glycerone phosphate + electron-transfer quinol; catalyst: glycerol-3-phosphate dehydrogenase (SDP6); EC 1.1.5.3

Linked pathways:
diacylglycerol and triacylglycerol biosynthesis via TG(20:1(11Z)/18:3(9Z,12Z,15Z)/22:1(13Z))

References:
PMID 22303259, PMID 21477884, PMID 14756771, PMID 12586344, PMID 11130712, PMID 27862469, PMID 11130713